Exchange and demand reactions in an organism or community that the file does not name
Subsystem of allOutput (diCenzo-GC/S_meliloti_pSymA_swapping), a genome-scale metabolic model of an organism or community that the file does not name. It holds 292 reactions.

Boundary reactions, cytosol, both ways: Decanoate; tRNA(Tyr); tRNA(Ala); tRNA(Arg); tRNA(Asn); tRNA(Asp); tRNA(Cys); tRNA(Gln); tRNA-Glu; tRNA(Gly); tRNA(His); tRNA(Ile); tRNA(Leu); tRNA(Lys); tRNA(Met); tRNA(Phe); tRNA(Pro); tRNA(Ser); tRNA(Thr); tRNA(Trp); tRNA(Val); tetradecenoate.
Boundary reactions, extracellular space, leaves the system: Pyruvate; L-Glutamate; 2-Oxoglutarate; Acetate; Glycine; L-Alanine; Glyoxalate; Formate; L-Glutamine; L-Serine; L-Tryptophan; L-Phenylalanine; L-Tyrosine; D-fructose-6-phosphate; Sucrose; D-glucose-6-phosphate; D-Fructose; L-Cysteine; Glucose-1-phosphate; 2-Oxobutyrate; Glycerol; Galactose; D-Alanine; L-Inositol; N-Acetyl-D-glucosamine; Adenine; L-Asparagine; 4-Hydroxybenzoate; D-Mannose; Glycolate; Propionate; Acetoacetate; 5-Methylthioadenosine; Thymine; Agmatine; Glycogen; Glycerone; CELB; L-Lactate; L-Threonine; Aminoethanol; Glucuronate; Hydroxylamine; Oxalate; Adenosine; Thymidine; D-Arabinose; D-Glutamate; Methanamine; Protocatechuate; Guanine; LACT; Butyrate; L-Sorbose; L-Homoserine; Neu5Ac; Inosine; Quinate; Uridine; Carnitine; Citrulline; GLUM; D-Galacturonate; GABA; Urate; Xylitol; Malonate; Guanosine; Histamine; D-Mannitol; D-Aspartate; 5-Aminopentanoate; ACTN; Ribitol; Cytidine; Tyramine; Formamide; Itaconate; Melitose; D-Malate; Phycite; L-Rhamnose; L-Lyxitol; meso-Tartrate; Deoxyadenosine; 1,2-Propanediol; N-Acetyl-L-glutamate; 4-Hydroxyphenylacetate; N-Acetyl-D-mannosamine; N2; D-Lysine; D-Serine; D-Proline; Sorbitol; D-Tagatose; Ethylamine; SALC; Citramalate; D-Glucarate; D-Threonine; Tartrate; 4-Hydroxybutanoate; Gynesine; D-Fucose; L-Fucose; TRHL; (R)-3-Hydroxybutanoate; N-Acetyl-D-chondrosamine; trans-4-Hydroxy-L-proline; Homocitrate; Methane; Salicin; D-Allose; L-Lyxose; Decanoate; Hexanoate; Stachyose; Dulcose; Palatinose; Xanthosine; Mucic acid; 5-Oxoproline; D-Lyxitol; D-Asparagine; 3-Oxalomalate; Citraconate; D-Chondrosamine; (S)-2-Aminobutanoate; Epsilcapramine; Isobutylamine; BDOH; D-Galactono-1,4-lactone; cis-4-Hydroxy-D-proline; Ciliatine; D-Mannosamine; Methyl beta-D-galactoside; Glucosaminate; Octopamine; Phenethylamine; Melibiose; 2-Hydroxybutyrate; Ursin; Ferrichrome; Ectoine; Acetamide; 2-Oxovalerate; D-Valine; D-Psicose; Biuret; Lactulose.
Boundary reactions, extracellular space, leaves the system: Gentiobiose; Melezitose; sebacate; Amygdalin; Stachydrine; Lactitol dihydrate; D-Carnitine; Molybdate; Dextrin; Pectin; Inulin; b-Methyl-D-Glucoside; H2; Mannan; Chondroitin 6-sulfate; Laminarin; Gelatin; Tween 20; Tween 80; 5-Hydroxyectoine; 4-Hydroxy-benzylalcohol; methylglucoside; cpdFixed; CO2; PPi; NH3; Succinate; L-Lysine; L-Aspartate; L-Arginine; L-Methionine; Ornithine; Urea; Nitrite; Glycerol-3-phosphate; Uracil; Choline; D-Ribose; Fumarate; L-Leucine; Putrescine; L-Histidine; L-Proline; L-Malate; Citrate; Xylose; L-Valine; Maltose; Nitrate; Taurine; GLCN; L-Arabinose; HYXN; Spermidine; H2S2O3; Cytosine; XAN; L-Isoleucine; L-Cysteate; Hg2+; BET; Cbl; D-Methionine; Cd2+; Cys-Gly; Allantoin; Thyminose; Amylotriose; Maltohexaose; L-Methionine S-oxide; Isethionate; Phenylpropanoate; Fe(III)dicitrate; Pb; methanesulfonate; Sulfoacetate; MOPS; L-methionine R-oxide; hexanesulfonate; ethanesulfonate; Gly-Gln; gly-asn-L; ala-L-Thr-L; Ala-Leu; Ala-His; L-alanylglycine; ala-L-glu-L; Ala-Gln; gly-pro-L; gly-asp-L; met-L-ala-L; Gly-Met; gly-glu-L; ala-L-asp-L; butanesulfonate; Gly-Cys; Gly-Leu; Gly-Phe; Gly-Tyr.
Boundary reactions, extracellular space, both ways: H2O; O2; Phosphate; D-Glucose; Mn2+; Zn2+; Sulfate; Cu2+; Ca2+; H+; Cl-; BIOT; Co2+; K+; Mg; Thiamin; Na+; Fe2+; fe3.
Boundary reactions, cytosol, leaves the system: Biomass; glycogen(n-1).